One subsystem of AGORA2 Facklamia hominis CCUG 36813, a genome-scale metabolic model of Facklamia hominis CCUG 36813, version 2.01: 7 reactions and 8 genes.

1. Alanine dehydrogenase (EC 1.4.1.1)
   L-alanine + Water + Nicotinamide adenine dinucleotide <-> proton + Nicotinamide adenine dinucleotide - reduced + Ammonium + Pyruvate  (cytosol)
   Genes: ald

2. Alanine Racemase, EC 5.1.1.1
   L-alanine <-> D-alanine  (cytosol)
   Genes: alr

3. D-alanine--D-alanine ligase (EC 6.3.2.4)
   2 D-alanine + ATP -> ADP + D-Alanyl-D-alanine + proton + hydrogenphosphate  (cytosol)
   Genes: HMPREF9706_RS05405

4. Asparagine Synthase (Glutamine-Hydrolysing), EC 6.3.5.4
   L-aspartate + ATP + L-glutamine + Water -> AMP + L-asparagine + L-glutamate + proton + Diphosphate  (cytosol)
   Genes: asnB

5. L-Asparagine Amidohydrolase / Cyanoamino Acid Metabolism / Nitrogen Metabolism Ec:3.5.1.1 Ec:3.5.1.38
   L-asparagine + Water -> L-aspartate + Ammonium  (cytosol)
   Genes: HMPREF9706_RS01420

6. L-aspartase, EC 4.3.1.1
   L-aspartate -> Fumarate + Ammonium  (cytosol)
   Genes: HMPREF9706_RS06705

7. Aspartate Transaminase, EC 2.6.1.1
   2-Oxoglutarate + L-aspartate <-> L-glutamate + Oxaloacetate  (cytosol)
   Genes: HMPREF9706_RS00150 or HMPREF9706_RS04970

Genes: HMPREF9706_RS05405, ald, alr, asnB, HMPREF9706_RS06705, HMPREF9706_RS00150, HMPREF9706_RS04970, HMPREF9706_RS01420

Subsystem: Alanine and aspartate metabolism